# Metabolic pathways - Ahrensia marina (part 4 of 7)
KEGG pathway amax01100
Organism: Ahrensia marina (Prokaryotes > Bacteria > Alphaproteobacteria > Ahrensia)
Derived from the reference map by orthology, which does not show that the pathway is active here.

## Ubiquinone biosynthesis, prokaryotes, chorismate (+ polyprenyl-PP) => ubiquinol (module M00117, partly present)
Step 7: 2-Methoxy-6-all-trans-polyprenyl-1,4-benzoquinol <=> 5-Methoxy-2-methyl-3-(all-trans-polyprenyl)benzene-1,4-diol. S-Adenosyl-L-methionine + 2-Methoxy-6-all-trans-polyprenyl-1,4-benzoquinol <=> S-Adenosyl-L-homocysteine + 5-Methoxy-2-methyl-3-(all-trans-polyprenyl)benzene-1,4-diol (R09737, EC 2.1.1.201). Catalysed by demethylmenaquinone methyltransferase / 2-methoxy-6-polyprenyl-1,4-benzoquinol methylase: ubiE (ABWH92_03410).
Step 8: 5-Methoxy-2-methyl-3-(all-trans-polyprenyl)benzene-1,4-diol <=> 3-Demethylubiquinol. Reaction R12067. No gene is listed for this step.
Step 9: 3-Demethylubiquinol <=> Ubiquinol. S-Adenosyl-L-methionine + 3-Demethylubiquinol <=> S-Adenosyl-L-homocysteine + Ubiquinol (R12657, EC 2.1.1.64). Catalysed by 2-polyprenyl-6-hydroxyphenyl methylase / 3-demethylubiquinone-9 3-methyltransferase: ubiG.

## Pyridoxal phosphate biosynthesis, erythrose-4P => pyridoxal-P (module M00124, partly present)
Step 1: D-Erythrose 4-phosphate <=> 4-Phospho-D-erythronate. Reaction R01825. No gene is listed for this step.
Step 2: 4-Phospho-D-erythronate <=> 2-Oxo-3-hydroxy-4-phosphobutanoate. Reaction R04210. No gene is listed for this step.
Step 3: 2-Oxo-3-hydroxy-4-phosphobutanoate <=> O-Phospho-4-hydroxy-L-threonine. O-Phospho-4-hydroxy-L-threonine + 2-Oxoglutarate <=> 2-Oxo-3-hydroxy-4-phosphobutanoate + L-Glutamate (R05085, EC 2.6.1.52). Catalysed by phosphoserine aminotransferase: ABWH92_08200.
Step 4: O-Phospho-4-hydroxy-L-threonine <=> 2-Amino-3-oxo-4-phosphonooxybutyrate. O-Phospho-4-hydroxy-L-threonine + NAD+ <=> 2-Amino-3-oxo-4-phosphonooxybutyrate + NADH + H+ (R05681, EC 1.1.1.262). Catalysed by 4-hydroxythreonine-4-phosphate dehydrogenase: pdxA (ABWH92_15875).
Step 5: 2-Amino-3-oxo-4-phosphonooxybutyrate <=> 3-Amino-2-oxopropyl phosphate. 2-Amino-3-oxo-4-phosphonooxybutyrate <=> 3-Amino-2-oxopropyl phosphate + CO2 (R07406, EC 1.1.1.262). Catalysed by 4-hydroxythreonine-4-phosphate dehydrogenase: pdxA.
Step 6: 3-Amino-2-oxopropyl phosphate <=> Pyridoxine phosphate. 3-Amino-2-oxopropyl phosphate + 1-Deoxy-D-xylulose 5-phosphate <=> Pyridoxine phosphate + Orthophosphate + 2 H2O (R05838, EC 2.6.99.2). Catalysed by pyridoxine 5-phosphate synthase: ABWH92_11235.
Step 7: Pyridoxine phosphate <=> Pyridoxal phosphate. Pyridoxine phosphate + Oxygen <=> Hydrogen peroxide + Pyridoxal phosphate (R00278, EC 1.4.3.5). Catalysed by pyridoxamine 5'-phosphate oxidase: pdxH (ABWH92_00160), ABWH92_15685.

## NAD biosynthesis, tryptophan => quinolinate => NAD (module M00912, partly present)
Step 1: L-Tryptophan <=> L-Formylkynurenine. Reaction R00678. No gene is listed for this step.
Step 2: L-Formylkynurenine <=> L-Kynurenine. Reaction R01959. No gene is listed for this step.
Step 3: L-Kynurenine <=> 3-Hydroxy-L-kynurenine. Reaction R01960. No gene is listed for this step.
Step 4: 3-Hydroxy-L-kynurenine <=> 3-Hydroxyanthranilate. 3-Hydroxy-L-kynurenine + H2O <=> 3-Hydroxyanthranilate + L-Alanine (R02668, EC 3.7.1.3). Catalysed by kynureninase: kynU (ABWH92_08525).
Step 5: 3-Hydroxyanthranilate <=> 2-Amino-3-carboxymuconate semialdehyde. 3-Hydroxyanthranilate + Oxygen <=> 2-Amino-3-carboxymuconate semialdehyde (R02665, EC 1.13.11.6). Catalysed by 3-hydroxyanthranilate 3,4-dioxygenase: ABWH92_08500.
Step 6: 2-Amino-3-carboxymuconate semialdehyde <=> Quinolinate. Quinolinate + H2O <=> 2-Amino-3-carboxymuconate semialdehyde (R04293). Non-enzymatic.
Step 7: Quinolinate <=> Nicotinate D-ribonucleotide. Reaction R03348 (nadC), as in step 3 of module M00115.
Step 8: Nicotinate D-ribonucleotide <=> Deamino-NAD+. Reaction R03005 (ABWH92_04735), as in step 4 of module M00115.
Step 9: Deamino-NAD+ <=> NAD+. Reaction R00189 (ABWH92_16820), as in step 5 of module M00115.

## Pyrimidine degradation, uracil => beta-alanine, thymine => 3-aminoisobutanoate (module M00046, partly present)
Step 1: Uracil <=> 5,6-Dihydrouracil. Reaction R00978 or R00977. No gene is listed for this step.
Step 2: 5,6-Dihydrouracil <=> 3-Ureidopropionate. 5,6-Dihydrouracil + H2O <=> 3-Ureidopropionate (R02269, EC 3.5.2.2). Catalysed by dihydropyrimidinase: hydA (ABWH92_06765), hydA (ABWH92_09270).
Step 3: 3-Ureidopropionate <=> beta-Alanine. 3-Ureidopropionate + H2O <=> beta-Alanine + CO2 + Ammonia (R00905, EC 3.5.1.6). Catalysed by beta-ureidopropionase / N-carbamoyl-L-amino-acid hydrolase: ABWH92_09260.
Step 4: New starting compound: Thymine <=> (R)-5,6-Dihydrothymine. Reaction R01415 or R11026. No gene is listed for this step.
Step 5: (R)-5,6-Dihydrothymine <=> (R)-3-Ureidoisobutyrate. (R)-5,6-Dihydrothymine + H2O <=> (R)-3-Ureidoisobutyrate (R03055, EC 3.5.2.2). Catalysed by dihydropyrimidinase: hydA.
Step 6: (R)-3-Ureidoisobutyrate <=> (R)-3-Amino-2-methylpropanoate. (R)-3-Ureidoisobutyrate + H2O <=> (R)-3-Amino-2-methylpropanoate + CO2 + Ammonia (R04666, EC 3.5.1.6). Catalysed by beta-ureidopropionase / N-carbamoyl-L-amino-acid hydrolase: ABWH92_09260.

## Guanine ribonucleotide biosynthesis, IMP => GDP,GTP (module M00050, partly present)
Step 1: IMP <=> Xanthosine 5'-phosphate. IMP + NAD+ + H2O <=> Xanthosine 5'-phosphate + NADH + H+ (R01130, EC 1.1.1.205). Catalysed by IMP dehydrogenase: guaB (ABWH92_16145).
Step 2: Xanthosine 5'-phosphate <=> GMP. ATP + Xanthosine 5'-phosphate + Ammonia <=> AMP + Diphosphate + GMP (R01230, EC 6.3.5.2). Catalysed by GMP synthase (glutamine-hydrolysing): ABWH92_04400, guaA (ABWH92_16085). Alternatively: ATP + Xanthosine 5'-phosphate + L-Glutamine + H2O <=> AMP + Diphosphate + GMP + L-Glutamate (R01231, EC 6.3.5.2). Catalysed by GMP synthase (glutamine-hydrolysing): ABWH92_04400, guaA.
Step 3: GMP <=> GDP. ATP + GMP <=> ADP + GDP (R00332, EC 2.7.4.8). Catalysed by guanylate kinase: gmk (ABWH92_15885).
Step 4: GDP <=> GTP. Reaction R00330. No gene is listed for this step.

## Galactonate degradation, De Ley-Doudoroff pathway, galactonate => glycerate-3P (module M00552, partly present)
Step 1: D-Galactonate <=> 2-Dehydro-3-deoxy-D-galactonate. D-Galactonate <=> 2-Dehydro-3-deoxy-D-galactonate + H2O (R03033, EC 4.2.1.6). Catalysed by galactonate dehydratase: dgoD (ABWH92_06555).
Step 2: 2-Dehydro-3-deoxy-D-galactonate <=> 2-Dehydro-3-deoxy-6-phospho-D-galactonate. ATP + 2-Dehydro-3-deoxy-D-galactonate <=> ADP + 2-Dehydro-3-deoxy-6-phospho-D-galactonate (R03387, EC 2.7.1.58). Catalysed by 2-dehydro-3-deoxygalactonokinase: ABWH92_04380.
Step 3: 2-Dehydro-3-deoxy-6-phospho-D-galactonate <=> D-Glyceraldehyde 3-phosphate. 2-Dehydro-3-deoxy-6-phospho-D-galactonate <=> Pyruvate + D-Glyceraldehyde 3-phosphate (R01064, EC 4.1.2.21). Catalysed by 2-dehydro-3-deoxyphosphogalactonate aldolase: ABWH92_04385.
Step 4: D-Glyceraldehyde 3-phosphate <=> 3-Phospho-D-glyceroyl phosphate. Reaction R01061 (ABWH92_01450, gap), as in step 3 of module M00165.
Step 5: 3-Phospho-D-glyceroyl phosphate <=> 3-Phospho-D-glycerate. Reaction R01512. No gene is listed for this step.

## Molybdenum cofactor biosynthesis, GTP => molybdenum cofactor (module M00880, partly present)
Step 1: GTP <=> (8S)-3',8-Cyclo-7,8-dihydroguanosine 5'-triphosphate. GTP + S-Adenosyl-L-methionine + Reduced acceptor <=> (8S)-3',8-Cyclo-7,8-dihydroguanosine 5'-triphosphate + 5'-Deoxyadenosine + L-Methionine + Acceptor (R09394, EC 4.1.99.22). Catalysed by GTP 3',8-cyclase: moaA (ABWH92_16400).
Step 2: (8S)-3',8-Cyclo-7,8-dihydroguanosine 5'-triphosphate <=> Precursor Z. (8S)-3',8-Cyclo-7,8-dihydroguanosine 5'-triphosphate + H2O <=> Precursor Z + Diphosphate (R11372, EC 4.6.1.17). Catalysed by cyclic pyranopterin monophosphate synthase: moaC (ABWH92_13510).
Step 3: Precursor Z <=> Molybdopterin. Precursor Z + 2 Thiocarboxy-[sulfur-carrier protein] <=> Molybdopterin + 2 Sulfur-carrier protein (R09395, EC 2.8.1.12). Catalysed by molybdopterin synthase catalytic subunit: ABWH92_09885.
Step 4: Molybdopterin <=> Adenylated molybdopterin. ATP + Molybdopterin <=> Diphosphate + Adenylated molybdopterin (R09726, EC 2.7.7.75). Catalysed by molybdopterin adenylyltransferase: moaB (ABWH92_00435).
Step 5: Adenylated molybdopterin <=> Molybdoenzyme molybdenum cofactor. Reaction R09735. No gene is listed for this step.

## Pyrimidine deoxyribonucleotide biosynthesis, UDP => dTTP (module M00938, partly present)
Step 1: UDP <=> dUDP. dUDP + Thioredoxin disulfide + H2O <=> Thioredoxin + UDP (R02018, EC 1.17.4.1). Catalysed by ribonucleoside-diphosphate reductase alpha chain: ABWH92_14650.
Step 2: dUDP <=> dUTP. Reaction R02331. No gene is listed for this step.
Step 3: dUTP <=> dUMP. dUTP + H2O <=> dUMP + Diphosphate (R02100, EC 3.6.1.23). Catalysed by dUTP diphosphatase: dut (ABWH92_03390).
Step 4: dUMP <=> dTMP. dUMP + 5,10-Methylenetetrahydrofolate <=> Dihydrofolate + dTMP (R02101, EC 2.1.1.45). Catalysed by thymidylate synthase: ABWH92_11145.
Step 5: dTMP <=> dTDP. ATP + dTMP <=> ADP + dTDP (R02094, EC 2.7.4.9). Catalysed by dTMP kinase: tmk (ABWH92_13710).
Step 6: dTDP <=> dTTP. Reaction R02093. No gene is listed for this step.

## GABA (gamma-Aminobutyrate) shunt (module M00027, partly present)
Step 1: L-Glutamate <=> 4-Aminobutanoate. Reaction R00261. No gene is listed for this step.
Step 2: 4-Aminobutanoate <=> Succinate semialdehyde. 4-Aminobutanoate + 2-Oxoglutarate <=> Succinate semialdehyde + L-Glutamate (R01648, EC 2.6.1.19). Catalysed by 4-aminobutyrate aminotransferase: ABWH92_01350.
Step 3: Succinate semialdehyde <=> Succinate. Succinate semialdehyde + NAD+ + H2O <=> Succinate + NADH + H+ (R00713, EC 1.2.1.16). Catalysed by succinate-semialdehyde dehydrogenase / glutarate-semialdehyde dehydrogenase: ABWH92_01355, ABWH92_08520, ABWH92_17910. Alternatively: Succinate semialdehyde + NADP+ + H2O <=> Succinate + NADPH + H+ (R00714, EC 1.2.1.16, 1.2.1.79). Catalysed by succinate-semialdehyde dehydrogenase / glutarate-semialdehyde dehydrogenase: ABWH92_01355, ABWH92_08520, ABWH92_17910.

## Methionine degradation (module M00035, partly present)
Step 1: L-Methionine <=> S-Adenosyl-L-methionine. Orthophosphate + Diphosphate + S-Adenosyl-L-methionine <=> ATP + L-Methionine + H2O (R00177, EC 2.5.1.6). Catalysed by S-adenosylmethionine synthetase: metK (ABWH92_03820).
Step 2: S-Adenosyl-L-methionine <=> S-Adenosyl-L-homocysteine. S-Adenosyl-L-methionine + DNA cytosine <=> S-Adenosyl-L-homocysteine + 5-Methylcytosine in DNA (R04858, EC 2.1.1.37). Catalysed by DNA (cytosine-5)-methyltransferase 1: ABWH92_10235.
Step 3: S-Adenosyl-L-homocysteine <=> L-Homocysteine. S-Adenosyl-L-homocysteine + H2O <=> Adenosine + L-Homocysteine (R00192, EC 3.13.2.1). Catalysed by adenosylhomocysteinase: ahcY (ABWH92_03375).
Step 4: L-Serine + L-Homocysteine <=> L-Cystathionine. Reaction R01290. No gene is listed for this step.

## Adenine ribonucleotide biosynthesis, IMP => ADP,ATP (module M00049, partly present)
Step 1: IMP <=> N6-(1,2-Dicarboxyethyl)-AMP. GTP + IMP + L-Aspartate <=> GDP + Orthophosphate + N6-(1,2-Dicarboxyethyl)-AMP (R01135, EC 6.3.4.4). Catalysed by adenylosuccinate synthase: ABWH92_08230.
Step 2: N6-(1,2-Dicarboxyethyl)-AMP <=> AMP. N6-(1,2-Dicarboxyethyl)-AMP <=> Fumarate + AMP (R01083, EC 4.3.2.2). Catalysed by adenylosuccinate lyase: purB.
Step 3: AMP <=> ADP. ATP + AMP <=> 2 ADP (R00127, EC 2.7.4.3). Catalysed by adenylate kinase: ABWH92_13390.
Step 4: ADP <=> ATP. Reaction R00331. No gene is listed for this step.

## Pyrimidine ribonucleotide biosynthesis, UMP => UDP/UTP,CDP/CTP (module M00052, partly present)
Step 1: UMP <=> UDP. ATP + UMP <=> ADP + UDP (R00158, EC 2.7.4.22). Catalysed by uridylate kinase: pyrH (ABWH92_14240).
Step 2: UDP <=> UTP. Reaction R00156. No gene is listed for this step.
Step 3: UTP <=> CTP. ATP + UTP + Ammonia <=> ADP + Orthophosphate + CTP (R00571, EC 6.3.4.2). Catalysed by CTP synthase: ABWH92_13560. Alternatively: ATP + UTP + L-Glutamine + H2O <=> ADP + Orthophosphate + CTP + L-Glutamate (R00573, EC 6.3.4.2). Catalysed by CTP synthase: ABWH92_13560.
Step 4: CTP <=> CDP. Reaction R00570. No gene is listed for this step.

## CMP-KDO biosynthesis, ribulose-5P => CMP-KDO (module M00063, partly present)
Step 1: D-Ribulose 5-phosphate <=> D-Arabinose 5-phosphate. D-Arabinose 5-phosphate <=> D-Ribulose 5-phosphate (R01530, EC 5.3.1.13). Catalysed by arabinose-5-phosphate isomerase: ABWH92_01465.
Step 2: D-Arabinose 5-phosphate <=> 3-Deoxy-D-manno-octulosonate 8-phosphate. 3-Deoxy-D-manno-octulosonate 8-phosphate + Orthophosphate <=> Phosphoenolpyruvate + D-Arabinose 5-phosphate + H2O (R03254, EC 2.5.1.55). Catalysed by 2-dehydro-3-deoxyphosphooctonate aldolase (KDO 8-P synthase): kdsA (ABWH92_13570).
Step 3: 3-Deoxy-D-manno-octulosonate 8-phosphate <=> 3-Deoxy-D-manno-octulosonate. Reaction R03350. No gene is listed for this step.
Step 4: 3-Deoxy-D-manno-octulosonate <=> CMP-3-deoxy-D-manno-octulosonate. CTP + 3-Deoxy-D-manno-octulosonate <=> Diphosphate + CMP-3-deoxy-D-manno-octulosonate (R03351, EC 2.7.7.38). Catalysed by 3-deoxy-manno-octulosonate cytidylyltransferase (CMP-KDO synthetase): ABWH92_02630.

## C1-unit interconversion, prokaryotes (module M00140, partly present)
Step 1: Tetrahydrofolate <=> 5,10-Methylenetetrahydrofolate. Reaction R00945 (glyA), as in step 1 of module M00346.
Step 2: 5,10-Methylenetetrahydrofolate <=> 5,10-Methenyltetrahydrofolate. 5,10-Methylenetetrahydrofolate + NADP+ <=> 5,10-Methenyltetrahydrofolate + NADPH (R01220, EC 1.5.1.5). Catalysed by methylenetetrahydrofolate dehydrogenase (NADP+) / methenyltetrahydrofolate cyclohydrolase: folD (ABWH92_03065).
Step 3: 5,10-Methenyltetrahydrofolate <=> 10-Formyltetrahydrofolate. 5,10-Methenyltetrahydrofolate + H2O <=> 10-Formyltetrahydrofolate + H+ (R01655, EC 3.5.4.9). Catalysed by methylenetetrahydrofolate dehydrogenase (NADP+) / methenyltetrahydrofolate cyclohydrolase: folD.
Step 4: 10-Formyltetrahydrofolate <=> Tetrahydrofolate. Reaction R00943. No gene is listed for this step.

## Pantothenate biosynthesis, valine/L-aspartate => pantothenate (module M00119, partly present)
Step 1: L-Valine <=> 3-Methyl-2-oxobutanoic acid. Reaction R01214 (ABWH92_09880, ABWH92_16975), as in step 5 of module M00019.
Step 2: 3-Methyl-2-oxobutanoic acid <=> 2-Dehydropantoate. 5,10-Methylenetetrahydrofolate + 3-Methyl-2-oxobutanoic acid + H2O <=> Tetrahydrofolate + 2-Dehydropantoate (R01226, EC 2.1.2.11). Catalysed by 3-methyl-2-oxobutanoate hydroxymethyltransferase: ABWH92_08780, panB (ABWH92_15990).
Step 3: 2-Dehydropantoate <=> (R)-Pantoate. Reaction R02472. No gene is listed for this step.
Step 4: New starting compound: L-Aspartate <=> beta-Alanine. Reaction R00489. No gene is listed for this step.
Step 5: (R)-Pantoate + beta-Alanine <=> Pantothenate. ATP + (R)-Pantoate + beta-Alanine <=> AMP + Diphosphate + Pantothenate (R02473, EC 6.3.2.1). Catalysed by pantoate--beta-alanine ligase: panC (ABWH92_13950).

## Isoleucine biosynthesis, pyruvate => 2-oxobutanoate (module M00535, partly present)
Step 1: Pyruvate <=> (R)-2-Methylmalate. Reaction R07399. No gene is listed for this step.
Step 2: (R)-2-Methylmalate <=> 2-Methylmaleate. (R)-2-Methylmalate <=> 2-Methylmaleate + H2O (R03896, EC 4.2.1.35). Catalysed by 3-isopropylmalate/(R)-2-methylmalate dehydratase large subunit: leuC; 3-isopropylmalate/(R)-2-methylmalate dehydratase small subunit: leuD.
Step 3: 2-Methylmaleate <=> D-erythro-3-Methylmalate. 2-Methylmaleate + H2O <=> D-erythro-3-Methylmalate (R03898, EC 4.2.1.35). Catalysed by 3-isopropylmalate/(R)-2-methylmalate dehydratase large subunit: leuC; 3-isopropylmalate/(R)-2-methylmalate dehydratase small subunit: leuD.
Step 4: D-erythro-3-Methylmalate <=> 2-Oxobutanoate. 2-Oxobutanoate + CO2 + NADH + H+ <=> D-erythro-3-Methylmalate + NAD+ (R00994, EC 1.1.1.85). Catalysed by 3-isopropylmalate dehydrogenase: leuB.

## Ketone body biosynthesis, acetyl-CoA => acetoacetate/3-hydroxybutyrate/acetone (module M00088, partly present)
Step 1: Acetyl-CoA <=> Acetoacetyl-CoA. Reaction R00238 (ABWH92_04820), as in step 1 of module M00373.
Step 2: Acetoacetyl-CoA + Acetyl-CoA <=> (S)-3-Hydroxy-3-methylglutaryl-CoA. Reaction R01978. No gene is listed for this step.
Step 3: (S)-3-Hydroxy-3-methylglutaryl-CoA <=> Acetoacetate + Acetyl-CoA. Reaction R01360. No gene is listed for this step.
Step 4: Acetoacetate <=> (R)-3-Hydroxybutanoate. (R)-3-Hydroxybutanoate + NAD+ <=> Acetoacetate + NADH + H+ (R01361, EC 1.1.1.30). Catalysed by 3-hydroxybutyrate dehydrogenase: ABWH92_07350, ABWH92_12875.
Step 5: From the product of step 3: Acetoacetate <=> Acetone. Acetoacetate <=> Acetone + CO2 (R01366, EC 4.1.1.4). Catalysed by acetoacetate decarboxylase: ABWH92_17765.

## Hydroxyproline degradation, trans-4-hydroxy-L-proline => 2-oxoglutarate (module M00948, partly present)
Step 1: Hydroxyproline <=> cis-4-Hydroxy-D-proline (R03296, EC 5.1.1.8). Catalysed by 4-hydroxyproline epimerase: ABWH92_03185.
Step 2: cis-4-Hydroxy-D-proline <=> 1-Pyrroline-4-hydroxy-2-carboxylate. Reaction R11428. No gene is listed for this step.
Step 3: 1-Pyrroline-4-hydroxy-2-carboxylate <=> 2,5-Dioxopentanoate. 1-Pyrroline-4-hydroxy-2-carboxylate + H2O <=> 2,5-Dioxopentanoate + Ammonia (R02280, EC 3.5.4.22). Catalysed by 1-pyrroline-4-hydroxy-2-carboxylate deaminase: ABWH92_03195, ABWH92_17890.
Step 4: 2,5-Dioxopentanoate <=> 2-Oxoglutarate. 2,5-Dioxopentanoate + NADP+ + H2O <=> 2-Oxoglutarate + NADPH + H+ (R00264, EC 1.2.1.26). Catalysed by 2,5-dioxopentanoate dehydrogenase: ABWH92_03170.

## UDP-MurNAc biosynthesis, anhMurNAc => UDP-MurNAc (module M00996, partly present)
Step 1: 1,6-Anhydro-N-acetyl-beta-muramate <=> N-Acetylmuramic acid 6-phosphate. ATP + 1,6-Anhydro-N-acetyl-beta-muramate + H2O <=> ADP + N-Acetylmuramic acid 6-phosphate (R12755, EC 2.7.1.170). Catalysed by anhydro-N-acetylmuramic acid kinase: ABWH92_14515.
Step 2: N-Acetylmuramic acid 6-phosphate <=> N-Acetylmuramate. Reaction R11785. No gene is listed for this step.
Step 3: N-Acetylmuramate <=> N-Acetylmuramic acid alpha-1-phosphate. N-Acetylmuramate + ATP <=> N-Acetylmuramic acid alpha-1-phosphate + ADP (R11024, EC 2.7.1.221). Catalysed by N-acetylmuramate 1-kinase: tsaE (ABWH92_03365).
Step 4: N-Acetylmuramic acid alpha-1-phosphate <=> UDP-N-acetylmuramate. N-Acetylmuramic acid alpha-1-phosphate + UTP <=> UDP-N-acetylmuramate + Diphosphate (R11025, EC 2.7.7.99). Catalysed by N-acetyl-alpha-D-muramate 1-phosphate uridylyltransferase: ABWH92_03360.

## Galactose degradation, Leloir pathway, galactose => alpha-D-glucose-1P (module M00632, partly present)
Step 1: D-Galactose <=> alpha-D-Galactose (R10619, EC 5.1.3.3). Catalysed by aldose 1-epimerase: ABWH92_17415.
Step 2: alpha-D-Galactose <=> alpha-D-Galactose 1-phosphate. Reaction R01092. No gene is listed for this step.
Step 3: alpha-D-Galactose 1-phosphate + UDP-glucose <=> UDP-alpha-D-galactose + D-Glucose 1-phosphate. Reaction R00955. No gene is listed for this step.
Step 4: UDP-alpha-D-galactose <=> UDP-glucose. UDP-glucose <=> UDP-alpha-D-galactose (R00291, EC 5.1.3.2). Catalysed by UDP-glucose 4-epimerase: galE (ABWH92_04920).

## Ectoine degradation, ectoine => aspartate (module M00919, partly present)
Step 1: Ectoine <=> N(alpha)-Acetyl-L-2,4-diaminobutyrate. Reaction R09800. No gene is listed for this step.
Step 2: N(alpha)-Acetyl-L-2,4-diaminobutyrate <=> L-2,4-Diaminobutanoate. N(alpha)-Acetyl-L-2,4-diaminobutyrate + H2O <=> L-2,4-Diaminobutanoate + Acetate (R09801, EC 3.5.1.125). Catalysed by N2-acetyl-L-2,4-diaminobutanoate deacetylase: ABWH92_06150.
Step 3: L-2,4-Diaminobutanoate <=> L-Aspartate 4-semialdehyde. L-Glutamate + L-Aspartate 4-semialdehyde <=> 2-Oxoglutarate + L-2,4-Diaminobutanoate (R06977, EC 2.6.1.76). Catalysed by L-2,4-diaminobutyrate transaminase: ABWH92_17905.
Step 4: L-Aspartate 4-semialdehyde <=> L-Aspartate. Reaction R09805. No gene is listed for this step.

## UDP-GalNAcA biosynthesis, UDP-GlcNAc => UDP-GalNAcA (module M01036, partly present)
Step 1: UDP-N-acetyl-alpha-D-glucosamine <=> UDP-N-acetyl-2-amino-2-deoxy-D-glucuronate. UDP-N-acetyl-alpha-D-glucosamine + 2 NAD+ + H2O <=> UDP-N-acetyl-2-amino-2-deoxy-D-glucuronate + 2 NADH + 2 H+ (R00421, EC 1.1.1.136). Catalysed by UDP-N-acetyl-D-glucosamine/UDP-N-acetyl-D-galactosamine dehydrogenase: tviB (ABWH92_01290).
Step 2: UDP-N-acetyl-2-amino-2-deoxy-D-glucuronate <=> UDP-N-acetyl-D-galactosaminuronic acid. Reaction R08706. No gene is listed for this step.
Step 3: From the substrate of step 1: UDP-N-acetyl-alpha-D-glucosamine <=> UDP-N-acetyl-D-galactosamine. Reaction R00418. No gene is listed for this step.
Step 4: UDP-N-acetyl-D-galactosamine <=> UDP-N-acetyl-D-galactosaminuronic acid. UDP-N-acetyl-D-galactosamine + 2 NAD+ + H2O <=> UDP-N-acetyl-D-galactosaminuronic acid + 2 NADH + 2 H+ (R06894, EC 1.1.1.-). Catalysed by UDP-N-acetyl-D-glucosamine/UDP-N-acetyl-D-galactosamine dehydrogenase: tviB.

## Further reactions
- trans-Hexadec-2-enoyl-CoA <=> (S)-3-Hydroxyhexadecanoyl-CoA. (S)-3-Hydroxyhexadecanoyl-CoA <=> trans-Hexadec-2-enoyl-CoA + H2O (R04738, EC 4.2.1.17). Catalysed by enoyl-CoA hydratase: ABWH92_03420.
- trans-Tetradec-2-enoyl-CoA <=> (S)-3-Hydroxytetradecanoyl-CoA. (S)-3-Hydroxytetradecanoyl-CoA <=> trans-Tetradec-2-enoyl-CoA + H2O (R04740, EC 4.2.1.17). Catalysed by enoyl-CoA hydratase: ABWH92_03420.
- 2-trans-Dodecenoyl-CoA <=> (S)-3-Hydroxydodecanoyl-CoA. (S)-3-Hydroxydodecanoyl-CoA <=> 2-trans-Dodecenoyl-CoA + H2O (R04170, EC 4.2.1.17). Catalysed by enoyl-CoA hydratase: ABWH92_03420.
- trans-Dec-2-enoyl-CoA <=> (S)-Hydroxydecanoyl-CoA. (S)-Hydroxydecanoyl-CoA <=> trans-Dec-2-enoyl-CoA + H2O (R04744, EC 4.2.1.17). Catalysed by enoyl-CoA hydratase: ABWH92_03420.
- trans-Oct-2-enoyl-CoA <=> (S)-3-Hydroxyoctanoyl-CoA. (S)-3-Hydroxyoctanoyl-CoA <=> trans-Oct-2-enoyl-CoA + H2O (R04746, EC 4.2.1.17). Catalysed by enoyl-CoA hydratase: ABWH92_03420.
- trans-Hex-2-enoyl-CoA <=> (S)-Hydroxyhexanoyl-CoA. (S)-Hydroxyhexanoyl-CoA <=> trans-Hex-2-enoyl-CoA + H2O (R04749, EC 4.2.1.17). Catalysed by enoyl-CoA hydratase: ABWH92_03420.
- 3-Oxohexanoyl-CoA <=> Butanoyl-CoA + Acetyl-CoA. Acetyl-CoA + Butanoyl-CoA <=> CoA + 3-Oxohexanoyl-CoA (R01177, EC 2.3.1.9). Catalysed by acetyl-CoA C-acetyltransferase: ABWH92_04820.
- Crotonoyl-CoA <=> (S)-3-Hydroxybutanoyl-CoA. (S)-3-Hydroxybutanoyl-CoA <=> Crotonoyl-CoA + H2O (R03026, EC 4.2.1.17). Catalysed by enoyl-CoA hydratase: ABWH92_03420.
- 2-Oxoglutarate <=> L-Glutamate. L-Glutamate + NADP+ + H2O <=> 2-Oxoglutarate + Ammonia + NADPH + H+ (R00248, EC 1.4.1.13). Catalysed by glutamate synthase (NADPH) large chain: gltB (ABWH92_04900); glutamate synthase (NADPH) small chain: ABWH92_04905.
- 5'-Methylthioadenosine <=> 5-Methylthio-D-ribose. 5'-Methylthioadenosine + H2O <=> Adenine + 5-Methylthio-D-ribose (R01401, EC 3.2.2.9). Catalysed by adenosylhomocysteine nucleosidase: ABWH92_16135.
- 5-Methylthio-D-ribose <=> S-Methyl-5-thio-D-ribose 1-phosphate. ATP + 5-Methylthio-D-ribose <=> ADP + S-Methyl-5-thio-D-ribose 1-phosphate (R04143, EC 2.7.1.100). Catalysed by 5-methylthioribose kinase: mtnK (ABWH92_18420).
- 5'-Methylthioadenosine <=> S-Methyl-5-thio-D-ribose 1-phosphate. 5'-Methylthioadenosine + Orthophosphate <=> Adenine + S-Methyl-5-thio-D-ribose 1-phosphate (R01402, EC 2.4.2.28). Catalysed by purine-nucleoside/S-methyl-5'-thioadenosine phosphorylase / adenosine deaminase: pgeF.
- S-Methyl-5-thio-D-ribose 1-phosphate <=> S-Methyl-5-thio-D-ribulose 1-phosphate (R04420, EC 5.3.1.23). Catalysed by methylthioribose-1-phosphate isomerase: mtnA (ABWH92_18425).
- Cobyrinate <=> Cob(II)yrinate a,c diamide. Cobyrinate + 2 L-Glutamine + 2 ATP + 2 H2O <=> Cob(II)yrinate a,c diamide + 2 L-Glutamate + 2 ADP + 2 Orthophosphate (R05815, EC 6.3.5.11). Catalysed by cobyrinic acid a,c-diamide synthase: ABWH92_16955.
- (S)-3-Hydroxy-3-methylglutaryl-CoA <=> (R)-Mevalonate. (R)-Mevalonate + CoA + 2 NADP+ <=> (S)-3-Hydroxy-3-methylglutaryl-CoA + 2 NADPH + 2 H+ (R02082, EC 1.1.1.34). Catalysed by hydroxymethylglutaryl-CoA reductase (NADPH): ABWH92_01310.
- (5S,6S)-6-Amino-5-hydroxycyclohexa-1,3-diene-1-carboxylate <=> (1R,6S)-6-Amino-5-oxocyclohex-2-ene-1-carboxylate (R09707, EC 5.3.3.17). Catalysed by trans-2,3-dihydro-3-hydroxyanthranilate isomerase: ABWH92_11255.
- 5-Oxopentanoate <=> Glutarate. 5-Oxopentanoate + NAD+ + H2O <=> Glutarate + NADH + H+ (R02401, EC 1.2.1.20). Catalysed by succinate-semialdehyde dehydrogenase / glutarate-semialdehyde dehydrogenase: ABWH92_01355, ABWH92_08520, ABWH92_17910.
- (S)-2-Hydroxyglutarate <=> 2-Oxoglutarate. (S)-2-Hydroxyglutarate + Quinone <=> 2-Oxoglutarate + Hydroquinone (R12217, EC 1.1.5.13). Catalysed by (S)-2-hydroxyglutarate dehydrogenase: lhgO (ABWH92_09565).
- Glutarate <=> Glutaryl-CoA. Glutarate + Succinyl-CoA <=> Glutaryl-CoA + Succinate (R13035, EC 2.8.3.-). Catalysed by glutaryl-CoA transferase: ABWH92_13740.
- Glutaryl-CoA <=> Crotonoyl-CoA. Glutaryl-CoA + Electron-transferring flavoprotein <=> Crotonoyl-CoA + Reduced electron-transferring flavoprotein + CO2 (R02488, EC 1.3.8.6). Catalysed by glutaryl-CoA dehydrogenase: ABWH92_17975.
- Hydrogenobyrinate <=> Hydrogenobyrinate a,c diamide. Hydrogenobyrinate + 2 L-Glutamine + 2 ATP + 2 H2O <=> Hydrogenobyrinate a,c diamide + 2 Orthophosphate + 2 L-Glutamate + 2 ADP (R05224, EC 6.3.5.9). Catalysed by cobyrinic acid a,c-diamide synthase: ABWH92_16955.
- Hydrogenobyrinate a,c diamide <=> Cob(II)yrinate a,c diamide. Hydrogenobyrinate a,c diamide + Cobalt ion + ATP + H2O <=> Cob(II)yrinate a,c diamide + Orthophosphate + ADP + H+ (R05227, EC 6.6.1.2). Catalysed by cobaltochelatase CobN: cobN (ABWH92_18045); cobaltochelatase CobS: cobS (ABWH92_05520); cobaltochelatase CobT: cobT (ABWH92_05515).
- alpha-D-Glucose 6-phosphate <=> beta-D-Glucose 6-phosphate (R02739, EC 5.3.1.9). Catalysed by glucose-6-phosphate isomerase: pgi; glucose-6-phosphate isomerase, archaeal: ABWH92_06820.
- 2-Phosphoglycolate <=> Glycolate. 2-Phosphoglycolate + H2O <=> Glycolate + Orthophosphate (R01334, EC 3.1.3.18). Catalysed by phosphoglycolate phosphatase: gph (ABWH92_16365).
- Glycolate + Oxygen <=> Glyoxylate + Hydrogen peroxide (R00475, EC 1.1.3.15). Catalysed by glycolate dehydrogenase FAD-linked subunit: ABWH92_00825; glycolate dehydrogenase FAD-binding subunit: glcE (ABWH92_00820); glycolate dehydrogenase iron-sulfur subunit: glcF (ABWH92_00815).
- Hydroxypyruvate <=> D-Glycerate. D-Glycerate + NADP+ <=> Hydroxypyruvate + NADPH + H+ (R01392, EC 1.1.1.79, 1.1.1.81). Catalysed by glyoxylate/hydroxypyruvate reductase: ABWH92_02620.
- D-Ribulose 1-phosphate <=> Glycerone phosphate. D-Ribulose 1-phosphate <=> Glycerone phosphate + Glycolaldehyde (R12696, EC 4.1.2.17). Catalysed by L-fuculose-phosphate aldolase: ABWH92_17200.
- 4-Amino-5-hydroxymethyl-2-methylpyrimidine diphosphate + 2-(2-Carboxy-4-methylthiazol-5-yl)ethyl phosphate <=> Thiamin monophosphate. 4-Amino-5-hydroxymethyl-2-methylpyrimidine diphosphate + 2-(2-Carboxy-4-methylthiazol-5-yl)ethyl phosphate <=> Thiamin monophosphate + Diphosphate + CO2 (R10712, EC 2.5.1.3). Catalysed by thiamine-phosphate pyrophosphorylase: ABWH92_08015.
- Demethylmenaquinol <=> Menaquinol. Demethylmenaquinol + S-Adenosyl-L-methionine <=> Menaquinol + S-Adenosyl-L-homocysteine (R09736, EC 2.1.1.163). Catalysed by demethylmenaquinone methyltransferase / 2-methoxy-6-polyprenyl-1,4-benzoquinol methylase: ubiE.
- D-Xylulose <=> D-Xylulose 5-phosphate. ATP + D-Xylulose <=> ADP + D-Xylulose 5-phosphate (R01639, EC 2.7.1.17). Catalysed by xylulokinase: ABWH92_06845, ABWH92_08865, ABWH92_14040, xylB (ABWH92_18260).
- trans-Cinnamate <=> cis-3-(3-Carboxyethenyl)-3,5-cyclohexadiene-1,2-diol. trans-Cinnamate + Oxygen + NADH + H+ <=> cis-3-(3-Carboxyethenyl)-3,5-cyclohexadiene-1,2-diol + NAD+ (R06783, EC 1.14.12.19). Catalysed by 3-phenylpropionate/trans-cinnamate dioxygenase ferredoxin reductase component: ABWH92_16160.
- trans-3-Hydroxycinnamate <=> trans-2,3-Dihydroxycinnamate. trans-3-Hydroxycinnamate + Oxygen + NADH + H+ <=> trans-2,3-Dihydroxycinnamate + H2O + NAD+ (R06787, EC 1.14.13.127). Catalysed by 3-(3-hydroxy-phenyl)propionate hydroxylase: ABWH92_17555.
- (GlcA)2 (GlcN)1 (GlcNAc)1 (LIdoA)1 (S)3 <=> (GlcA)2 (GlcN)1 (GlcNAc)1 (S)3. G13035 + H2O <=> G13036 + L-Iduronic acid (R07813, EC 3.2.1.76). Catalysed by L-iduronidase: ABWH92_06500.
- 5-Carboxy-2-pentenoyl-CoA <=> (3S)-3-Hydroxyadipyl-CoA. 5-Carboxy-2-pentenoyl-CoA + H2O <=> (3S)-3-Hydroxyadipyl-CoA (R06942, EC 4.2.1.17). Catalysed by enoyl-CoA hydratase: ABWH92_03420.
- (3S)-3-Hydroxyadipyl-CoA <=> 3-Oxoadipyl-CoA. (3S)-3-Hydroxyadipyl-CoA + NAD+ <=> 3-Oxoadipyl-CoA + NADH + H+ (R06941, EC 1.1.1.157). Catalysed by 3-hydroxybutyryl-CoA dehydrogenase: ABWH92_05035.
- Coproporphyrin III <=> Fe-coproporphyrin III. Fe-coproporphyrin III + 2 H+ <=> Coproporphyrin III + Fe2+ (R11329, EC 4.99.1.9). Catalysed by protoporphyrin/coproporphyrin ferrochelatase: hemH.
- (Z)-But-2-ene-1,2,3-tricarboxylate <=> (2S,3R)-3-Hydroxybutane-1,2,3-tricarboxylate. (2S,3R)-3-Hydroxybutane-1,2,3-tricarboxylate <=> (Z)-But-2-ene-1,2,3-tricarboxylate + H2O (R04425, EC 4.2.1.99). Catalysed by aconitate hydratase A / 2-methylisocitrate dehydratase: acnA.
- ADP <=> dADP. dADP + Thioredoxin disulfide + H2O <=> Thioredoxin + ADP (R02017, EC 1.17.4.1). Catalysed by ribonucleoside-diphosphate reductase alpha chain: ABWH92_14650.
- GDP <=> dGDP. dGDP + Thioredoxin disulfide + H2O <=> GDP + Thioredoxin (R02019, EC 1.17.4.1). Catalysed by ribonucleoside-diphosphate reductase alpha chain: ABWH92_14650.
- CDP <=> dCDP. dCDP + Thioredoxin disulfide + H2O <=> Thioredoxin + CDP (R02024, EC 1.17.4.1). Catalysed by ribonucleoside-diphosphate reductase alpha chain: ABWH92_14650.
- L-Leucine <=> 4-Methyl-2-oxopentanoate. L-Leucine + 2-Oxoglutarate <=> 4-Methyl-2-oxopentanoate + L-Glutamate (R01090, EC 2.6.1.42). Catalysed by branched-chain amino acid aminotransferase: ABWH92_09880, ABWH92_16975.
- 4-Methyl-2-oxopentanoate + Thiamin diphosphate <=> 3-Methyl-1-hydroxybutyl-ThPP + CO2 (R07601, EC 1.2.4.4). Catalysed by 2-oxoisovalerate dehydrogenase E1 component: ABWH92_06790.
- 3-Methyl-1-hydroxybutyl-ThPP + Enzyme N6-(lipoyl)lysine <=> [Dihydrolipoyllysine-residue (2-methylpropanoyl)transferase] S-(3-methylbutanoyl)dihydrolipoyllysine + Thiamin diphosphate (R07602, EC 1.2.4.4). Catalysed by 2-oxoisovalerate dehydrogenase E1 component: ABWH92_06790.
- Oxaloacetate <=> Phosphoenolpyruvate. ATP + Oxaloacetate <=> ADP + Phosphoenolpyruvate + CO2 (R00341, EC 4.1.1.49). Catalysed by phosphoenolpyruvate carboxykinase (ATP): ABWH92_01810.
- L-Galactose <=> L-Galactono-1,4-lactone. L-Galactose + NAD+ <=> L-Galactono-1,4-lactone + NADH + H+ (R07675, EC 1.1.1.122). Catalysed by D-threo-aldose 1-dehydrogenase: ABWH92_14055.
- Oxaloacetate <=> L-Aspartate. L-Aspartate + 2-Oxoglutarate <=> Oxaloacetate + L-Glutamate (R00355, EC 2.6.1.1). Catalysed by aspartate aminotransferase: ABWH92_10070.
- Glycine <=> 5-Aminolevulinate. Succinyl-CoA + Glycine <=> 5-Aminolevulinate + CoA + CO2 (R00830, EC 2.3.1.37). Catalysed by 5-aminolevulinate synthase: hemA (ABWH92_00120), hemA (ABWH92_09045).
- N-Acetyl-L-citrulline <=> L-Citrulline. N-Acetyl-L-citrulline + H2O <=> Acetate + L-Citrulline (R09107, EC 3.5.1.16). Catalysed by acetylornithine deacetylase: ABWH92_06675.
- Anthraniloyl-CoA <=> 2-Methylquinolin-4-ol. Anthraniloyl-CoA + 2 Malonyl-CoA <=> 2-Methylquinolin-4-ol + 3 CO2 + 3 CoA (R12049, EC 2.3.1.-). Catalysed by acyl carrier protein: ABWH92_15905.
- Indoleglycerol phosphate <=> Indole. Indoleglycerol phosphate <=> Indole + D-Glyceraldehyde 3-phosphate (R02340, EC 4.2.1.20). Catalysed by tryptophan synthase alpha chain: trpA; tryptophan synthase beta chain: trpB.
- Acetate <=> Acetyl phosphate. ATP + Acetate <=> ADP + Acetyl phosphate (R00315, EC 2.7.2.1). Catalysed by acetate kinase: ABWH92_09665.
- Acetate <=> Acetyl-CoA. ATP + Acetate + CoA <=> AMP + Diphosphate + Acetyl-CoA (R00235, EC 6.2.1.1). Catalysed by acetyl-CoA synthetase: acs (ABWH92_04200), ABWH92_05195.
- L-Gulonate <=> L-Gulono-1,4-lactone. L-Gulono-1,4-lactone + H2O <=> L-Gulonate (R02933, EC 3.1.1.17). Catalysed by gluconolactonase: ABWH92_13080, ABWH92_15015, ABWH92_17350, ABWH92_18470.
- 5,10-Methylenetetrahydrofolate <=> 5-Methyltetrahydrofolate. 5-Methyltetrahydrofolate + NAD+ <=> 5,10-Methylenetetrahydrofolate + NADH + H+ (R07168, EC 1.5.1.54). Catalysed by methylenetetrahydrofolate reductase (NADH): metF (ABWH92_10905).
- Thiamin monophosphate <=> Thiamine. Thiamin monophosphate + H2O <=> Thiamine + Orthophosphate (R02135, EC 3.1.3.100). Catalysed by ribosome biogenesis GTPase / thiamine phosphate phosphatase: rsgA (ABWH92_07590).
- Thiamine <=> Thiamin diphosphate. ATP + Thiamine <=> AMP + Thiamin diphosphate (R00619, EC 2.7.6.2). Catalysed by thiamine pyrophosphokinase: ABWH92_09640.
- (S)-Malate <=> Glyoxylate. (S)-Malate + CoA <=> Acetyl-CoA + H2O + Glyoxylate (R00472, EC 2.3.3.9). Catalysed by malate synthase: ABWH92_08315.
- 5-Hydroxyisourate <=> 5-Hydroxy-2-oxo-4-ureido-2,5-dihydro-1H-imidazole-5-carboxylate. 5-Hydroxyisourate + H2O <=> 5-Hydroxy-2-oxo-4-ureido-2,5-dihydro-1H-imidazole-5-carboxylate (R06601, EC 3.5.2.17). Catalysed by 5-hydroxyisourate hydrolase: uraH (ABWH92_05375).
- (S)-Allantoin <=> Allantoate. (S)-Allantoin + H2O <=> Allantoate (R02425, EC 3.5.2.5). Catalysed by allantoinase: puuE (ABWH92_05380).
- L-Threonine <=> 2-Oxobutanoate. L-Threonine <=> 2-Oxobutanoate + Ammonia (R00996, EC 4.3.1.19). Catalysed by threonine dehydratase: ABWH92_11355.
- S-Adenosyl-L-homocysteine <=> S-Ribosyl-L-homocysteine. S-Adenosyl-L-homocysteine + H2O <=> S-Ribosyl-L-homocysteine + Adenine (R00194, EC 3.2.2.9). Catalysed by adenosylhomocysteine nucleosidase: ABWH92_16135.
- Ammonia <=> L-Glutamine. ATP + L-Glutamate + Ammonia <=> ADP + Orthophosphate + L-Glutamine (R00253, EC 6.3.1.2). Catalysed by glutamine synthetase: ABWH92_00975, ABWH92_00980, glnA (ABWH92_14430), ABWH92_16455.
- (2R)-3-Sulfolactate <=> 3-Sulfopyruvate. (2R)-3-Sulfolactate + NAD+ <=> 3-Sulfopyruvate + NADH + H+ (R07136, EC 1.1.1.37). Catalysed by malate dehydrogenase: mdh.
- L-Arginine <=> L-Ornithine + Urea. L-Arginine + H2O <=> L-Ornithine + Urea (R00551, EC 3.5.3.1). Catalysed by arginase: rocF (ABWH92_06195).
- 3-Oxopropanoate <=> Acetyl-CoA. 3-Oxopropanoate + CoA + NAD+ <=> Acetyl-CoA + CO2 + NADH + H+ (R00705, EC 1.2.1.18, 1.2.1.27). Catalysed by malonate-semialdehyde dehydrogenase (acetylating) / methylmalonate-semialdehyde dehydrogenase: ABWH92_02110.
